# Metabolic pathways - Streptomyces rutgersensis (part 8 of 8)
KEGG pathway srug01100
Organism: Streptomyces rutgersensis (Prokaryotes > Bacteria > Actinomycetota > Streptomyces)
Projected from a reference pathway through KEGG orthologs, so not all of it need apply to this organism.

## Further reactions
* Globotriaosylceramide <=> Globoside. H2O + Globoside <=> N-Acetyl-D-galactosamine + Globotriaosylceramide (R05963, EC 3.2.1.52). Catalysed by hexosaminidase: F0345_09910, F0345_19030.
* GM3 <=> GM2. GM2 + H2O <=> GM3 + N-Acetyl-D-galactosamine (R06004, EC 3.2.1.52). Catalysed by hexosaminidase: F0345_09910, F0345_19030.
* CDP-diacylglycerol <=> Phosphatidylglycerophosphate. CDP-diacylglycerol + sn-Glycerol 3-phosphate <=> CMP + Phosphatidylglycerophosphate (R01801, EC 2.7.8.5). Catalysed by CDP-diacylglycerol---glycerol-3-phosphate 3-phosphatidyltransferase: pgsA (F0345_22440).
* CDP-diacylglycerol + Phosphatidylglycerol <=> Cardiolipin. Phosphatidylglycerol + CDP-diacylglycerol <=> Cardiolipin + CMP (R02030, EC 2.7.8.41). Catalysed by cardiolipin synthase (CMP-forming): F0345_03015.
* D-Glucose 6-phosphate <=> D-Glucose. ATP + D-Glucose <=> ADP + D-Glucose 6-phosphate (R00299, EC 2.7.1.2). Catalysed by glucokinase: F0345_01795, F0345_06330, F0345_16325, F0345_24730, F0345_26720.
* D-Glucose 6-phosphate <=> D-Fructose 6-phosphate (R00771, EC 5.3.1.9). Catalysed by glucose-6-phosphate isomerase: F0345_05490.
* D-Glucose 6-phosphate <=> 1D-myo-Inositol 3-phosphate (R07324, EC 5.5.1.4). Catalysed by myo-inositol-1-phosphate synthase: F0345_14240, F0345_25385.
* D-Ornithine <=> 5-Amino-2-oxopentanoic acid. D-Ornithine + H2O + Oxygen <=> 5-Amino-2-oxopentanoic acid + Ammonia + Hydrogen peroxide (R02457, EC 1.4.3.3). Catalysed by D-amino-acid oxidase: F0345_25705.
* D-Ornithine <=> D-Arginine. D-Arginine + H2O <=> D-Ornithine + Urea (R02458, EC 3.5.3.10). Catalysed by guanidinobutyrase / D-arginase: speB (F0345_08850).
* Lactosylceramide sulfate <=> Gangliotriaosylceramide-II3 sulfate. Gangliotriaosylceramide-II3 sulfate + H2O <=> Lactosylceramide sulfate + N-Acetyl-D-galactosamine (R12963, EC 3.2.1.52). Catalysed by hexosaminidase: F0345_09910, F0345_19030.
* Glutathione <=> Cys-Gly. Glutathione + H2O <=> Cys-Gly + L-Glutamate (R00494, EC 3.4.19.13). Catalysed by gamma-glutamyltranspeptidase / glutathione hydrolase: ggt (F0345_24955), F0345_25000.
* Cys-Gly <=> Glycine + L-Cysteine. Cys-Gly + H2O <=> L-Cysteine + Glycine (R00899, EC 3.4.11.1, 3.4.11.2). Catalysed by leucyl aminopeptidase: F0345_06570; aminopeptidase N: pepN (F0345_05785), pepN (F0345_08365), pepN (F0345_08380).
* Glutathione <=> (5-L-Glutamyl)-L-amino acid. Glutathione + L-Amino acid <=> Cys-Gly + (5-L-Glutamyl)-L-amino acid (R01262, EC 2.3.2.2). Catalysed by gamma-glutamyltranspeptidase / glutathione hydrolase: ggt, F0345_25000.
* R-S-Glutathione <=> R-S-Cysteinylglycine. R-S-Glutathione + H2O <=> R-S-Cysteinylglycine + L-Glutamate (R03916, EC 2.3.2.2). Catalysed by gamma-glutamyltranspeptidase / glutathione hydrolase: ggt, F0345_25000.
* R-S-Cysteinylglycine <=> S-Substituted L-cysteine. R-S-Cysteinylglycine + H2O <=> S-Substituted L-cysteine + Glycine (R04951, EC 3.4.11.1, 3.4.11.2). Catalysed by leucyl aminopeptidase: F0345_06570; aminopeptidase N: pepN.
* Glutathione disulfide <=> Glutathione. Hydrogen peroxide + 2 Glutathione <=> Glutathione disulfide + 2 H2O (R00274, EC 1.11.1.9). Catalysed by glutathione peroxidase: F0345_24060.
* L-Fuculose 1-phosphate <=> Glycerone phosphate. L-Fuculose 1-phosphate <=> Glycerone phosphate + (S)-Lactaldehyde (R02262, EC 4.1.2.17). Catalysed by L-fuculose-phosphate aldolase: F0345_05260.
* Nitroalkane <=> Nitrite. Ethylnitronate + Oxygen + Reduced FMN <=> Acetaldehyde + Nitrite + FMN + H2O (R00025, EC 1.13.12.16). Catalysed by nitronate monooxygenase: F0345_08010.
* Peptide <=> L-Proline. Peptide + H2O <=> L-Proline + Peptide (R00135, EC 3.4.11.5). Catalysed by proline iminopeptidase: pip (F0345_27265).
* 4-Carboxy-4-hydroxy-2-oxoadipate <=> Oxaloacetate. 4-Carboxy-4-hydroxy-2-oxoadipate <=> Oxaloacetate + Pyruvate (R00350, EC 4.1.3.17). Catalysed by 4-hydroxy-4-methyl-2-oxoglutarate aldolase: ligK.
* 4-Hydroxy-2-oxoglutarate <=> Glyoxylate. 4-Hydroxy-2-oxoglutarate <=> Pyruvate + Glyoxylate (R00470, EC 4.1.3.42). Catalysed by 2-dehydro-3-deoxyphosphogluconate aldolase / (4S)-4-hydroxy-2-oxoglutarate aldolase: eda.
* L-Asparagine <=> L-Aspartate. L-Asparagine + H2O <=> L-Aspartate + Ammonia (R00485, EC 3.5.1.1). Catalysed by L-asparaginase: F0345_23365.
* Nitrile <=> Ammonia. Nitrile + 2 H2O <=> Carboxylate + Ammonia (R00540, EC 3.5.5.1). Catalysed by nitrilase: F0345_21250.
* ITP <=> IMP. ITP + H2O <=> IMP + Diphosphate (R00720, EC 3.6.1.66). Catalysed by XTP/dITP diphosphohydrolase: rdgB.
* ITP <=> IDP. ATP + IDP <=> ADP + ITP (R00722, EC 2.7.4.6). Catalysed by nucleoside-diphosphate kinase: F0345_08245.
* Ethanol <=> Acetaldehyde. Ethanol + NADP+ <=> Acetaldehyde + NADPH + H+ (R00746, EC 1.1.1.2). Catalysed by alcohol dehydrogenase (NADP+): F0345_09575.
* Ethanol <=> Acetaldehyde. Ethanol + NAD+ <=> Acetaldehyde + NADH + H+ (R00754, EC 1.1.1.1). Catalysed by S-(hydroxymethyl)glutathione dehydrogenase / alcohol dehydrogenase: F0345_04625; alcohol dehydrogenase, propanol-preferring: F0345_01975, F0345_02435, F0345_13595.
* Dolichyl phosphate D-mannose <=> GDP-mannose + Dolichyl phosphate. GDP-mannose + Dolichyl phosphate <=> GDP + Dolichyl phosphate D-mannose (R01009, EC 2.4.1.83). Catalysed by dolichol-phosphate mannosyltransferase: F0345_03175.
* D-Ribose <=> D-Ribose 5-phosphate. ATP + D-Ribose <=> ADP + D-Ribose 5-phosphate (R01051, EC 2.7.1.15). Catalysed by ribokinase: F0345_05865, F0345_25470, F0345_28565.
* Butanal <=> Butanoyl-CoA. Butanal + CoA + NAD+ <=> Butanoyl-CoA + NADH + H+ (R01172, EC 1.2.1.10). Catalysed by acetaldehyde dehydrogenase: F0345_00820.
* O-Acetyl-L-homoserine <=> L-Homocysteine. O-Acetyl-L-homoserine + Hydrogen sulfide <=> L-Homocysteine + Acetate (R01287, EC 2.5.1.49). Catalysed by O-acetylhomoserine (thiol)-lyase: F0345_23470.
* 5-Methylcytosine <=> Thymine. 5-Methylcytosine + H2O <=> Thymine + Ammonia (R01411, EC 3.5.4.1). Catalysed by cytosine/creatinine deaminase: F0345_10960.
* D-Xylose <=> D-Xylulose (R01432, EC 5.3.1.5). Catalysed by xylose isomerase: xylA.
* Cob(I)alamin <=> Cobamide coenzyme. ATP + Cob(I)alamin <=> Triphosphate + Cobamide coenzyme (R01492, EC 2.5.1.17). Catalysed by cob(I)alamin adenosyltransferase: F0345_20810; cob(I)alamin adenosyltransferase: cobO.
* Deoxycytidine <=> dCMP. dCMP + H2O <=> Deoxycytidine + Orthophosphate (R01664, EC 3.1.3.5). Catalysed by 5'-nucleotidase: F0345_15560; 5'-nucleotidase: F0345_19385.
* Pyridoxal <=> Pyridoxamine. Pyridoxamine + H2O + Oxygen <=> Pyridoxal + Ammonia + Hydrogen peroxide (R01710, EC 1.4.3.5). Catalysed by pyridoxamine 5'-phosphate oxidase: pdxH, F0345_17025.
* Pyridoxal <=> Pyridoxine. Pyridoxine + Oxygen <=> Pyridoxal + Hydrogen peroxide (R01711, EC 1.4.3.5). Catalysed by pyridoxamine 5'-phosphate oxidase: pdxH, F0345_17025.
* (R)-S-Lactoylglutathione <=> (R)-Lactate. (R)-S-Lactoylglutathione + H2O <=> Glutathione + (R)-Lactate (R01736, EC 3.1.2.6). Catalysed by hydroxyacylglutathione hydrolase: F0345_03560.
* O-Acetyl-L-homoserine <=> L-Homoserine. Acetyl-CoA + L-Homoserine <=> CoA + O-Acetyl-L-homoserine (R01776, EC 2.3.1.31). Catalysed by homoserine O-acetyltransferase/O-succinyltransferase: F0345_23475.
* O-Acetyl-L-homoserine <=> L-Homocysteine. O-Acetyl-L-homoserine + Thiosulfate + Thioredoxin + H+ <=> L-Homocysteine + Sulfite + Thioredoxin disulfide + Acetate (R02026). Catalysed by cystathionine gamma-synthase: F0345_09560; O-acetylhomoserine (thiol)-lyase: F0345_23470.
* Imidazole-4-acetaldehyde <=> Imidazole-4-acetate. Imidazole-4-acetaldehyde + NAD+ + H2O <=> Imidazole-4-acetate + NADH + H+ (R04065, EC 1.2.1.3). Catalysed by aldehyde dehydrogenase (NAD+): F0345_09695, F0345_12180.
* N-Methylhistamine <=> Methylimidazole acetaldehyde. N-Methylhistamine + H2O + Oxygen <=> Methylimidazole acetaldehyde + Ammonia + Hydrogen peroxide (R04674, EC 1.4.3.4). Catalysed by monoamine oxidase: F0345_02875.
* Mannitol <=> D-Mannitol 1-phosphate. D-Mannitol 1-phosphate + H2O <=> Mannitol + Orthophosphate (R02167, EC 3.1.3.22). Catalysed by mannitol-1-/sugar-/sorbitol-6-phosphatase: F0345_03840, F0345_07305.
* Nicotinamide-beta-riboside <=> Nicotinamide. Nicotinamide-beta-riboside + Orthophosphate <=> Nicotinamide + alpha-D-Ribose 1-phosphate (R02294, EC 2.4.2.1). Catalysed by purine-nucleoside phosphorylase: F0345_09675.
* Nicotinamide-beta-riboside <=> Nicotinamide D-ribonucleotide. Nicotinamide D-ribonucleotide + H2O <=> Nicotinamide-beta-riboside + Orthophosphate (R02323, EC 3.1.3.5). Catalysed by 5'-nucleotidase: F0345_15560; 5'-nucleotidase: F0345_19385.
* Nicotinamide D-ribonucleotide <=> NAD+. NAD+ + H2O <=> AMP + Nicotinamide D-ribonucleotide (R00103, EC 3.6.1.22). Catalysed by NAD+ diphosphatase: nudC.
* Nicotinamide D-ribonucleotide <=> NAD+. ATP + Nicotinamide D-ribonucleotide <=> Diphosphate + NAD+ (R00137, EC 2.7.7.18). Catalysed by nicotinate-nucleotide adenylyltransferase: F0345_08135.
* Nicotinamide D-ribonucleotide <=> Nicotinate D-ribonucleotide. Nicotinamide D-ribonucleotide + H2O <=> Nicotinate D-ribonucleotide + Ammonia (R02322, EC 3.5.1.42). Catalysed by nicotinamide-nucleotide amidase: F0345_22445.
* Deoxycytidine <=> Deoxyuridine. Deoxycytidine + H2O <=> Deoxyuridine + Ammonia (R02485, EC 3.5.4.5). Catalysed by cytidine deaminase: F0345_09790.
* Deoxyuridine <=> dUMP. dUMP + H2O <=> Deoxyuridine + Orthophosphate (R02102, EC 3.1.3.5). Catalysed by 5'-nucleotidase: F0345_15560; 5'-nucleotidase: F0345_19385.
* Deoxyuridine <=> Uracil. Deoxyuridine + Orthophosphate <=> Uracil + 2-Deoxy-D-ribose 1-phosphate (R02484, EC 2.4.2.4, 2.4.2.1). Catalysed by thymidine phosphorylase: F0345_09785; purine-nucleoside phosphorylase: F0345_09675.
* beta-D-Fructose 6-phosphate <=> alpha-D-Glucose 6-phosphate. alpha-D-Glucose 6-phosphate <=> beta-D-Fructose 6-phosphate (R02740, EC 5.3.1.9). Catalysed by glucose-6-phosphate isomerase: F0345_05490.
* 2-Deoxy-D-ribose 5-phosphate <=> D-Glyceraldehyde 3-phosphate. 2-Deoxy-D-ribose 5-phosphate <=> D-Glyceraldehyde 3-phosphate + Acetaldehyde (R01066, EC 4.1.2.4). Catalysed by deoxyribose-phosphate aldolase: deoC (F0345_09690), deoC (F0345_28590).
* 2-Deoxy-D-ribose 5-phosphate <=> Deoxyribose. 2-Deoxy-D-ribose 5-phosphate + ADP <=> Deoxyribose + ATP (R02750, EC 2.7.1.15). Catalysed by ribokinase: F0345_05865, F0345_25470, F0345_28565.
* 3-Oxoacyl-[acyl-carrier protein] <=> (3R)-3-Hydroxyacyl-[acyl-carrier protein]. (3R)-3-Hydroxyacyl-[acyl-carrier protein] + NADP+ <=> 3-Oxoacyl-[acyl-carrier protein] + NADPH + H+ (R02767, EC 1.1.1.100). Catalysed by 3-oxoacyl-[acyl-carrier protein] reductase: F0345_02685, F0345_02860, fabG, F0345_05190, F0345_11430.
* UDP-N-acetylmuramoyl-L-alanine <=> UDP-N-acetylmuramoyl-L-alanyl-D-glutamate. ATP + UDP-N-acetylmuramoyl-L-alanine + D-Glutamate <=> ADP + Orthophosphate + UDP-N-acetylmuramoyl-L-alanyl-D-glutamate (R02783, EC 6.3.2.9). Catalysed by UDP-N-acetylmuramoylalanine--D-glutamate ligase: F0345_06130.
* UDP-N-acetylmuramoyl-L-alanyl-gamma-D-glutamyl-L-lysine <=> UDPMurNAc(oyl-L-Ala-D-gamma-Glu-L-Lys-D-Ala-D-Ala). ATP + UDP-N-acetylmuramoyl-L-alanyl-gamma-D-glutamyl-L-lysine + D-Alanyl-D-alanine <=> ADP + Orthophosphate + UDPMurNAc(oyl-L-Ala-D-gamma-Glu-L-Lys-D-Ala-D-Ala) (R04573, EC 6.3.2.10). Catalysed by UDP-N-acetylmuramoyl-tripeptide--D-alanyl-D-alanine ligase: murF.
* UDPMurNAc(oyl-L-Ala-D-gamma-Glu-L-Lys-D-Ala-D-Ala) <=> MurAc(oyl-L-Ala-D-gamma-Glu-L-Lys-D-Ala-D-Ala)-diphospho-undecaprenol. UDPMurNAc(oyl-L-Ala-D-gamma-Glu-L-Lys-D-Ala-D-Ala) + di-trans,poly-cis-Undecaprenyl phosphate <=> UMP + MurAc(oyl-L-Ala-D-gamma-Glu-L-Lys-D-Ala-D-Ala)-diphospho-undecaprenol (R05629, EC 2.7.8.13). Catalysed by phospho-N-acetylmuramoyl-pentapeptide-transferase: F0345_06135.
* MurAc(oyl-L-Ala-D-gamma-Glu-L-Lys-D-Ala-D-Ala)-diphospho-undecaprenol <=> Undecaprenyl-diphospho-N-acetylmuramoyl-(N-acetylglucosamine)-L-alanyl-gamma-D-glutamyl-L-lysyl-D-alanyl-D-alanine. MurAc(oyl-L-Ala-D-gamma-Glu-L-Lys-D-Ala-D-Ala)-diphospho-undecaprenol + UDP-N-acetyl-alpha-D-glucosamine <=> Undecaprenyl-diphospho-N-acetylmuramoyl-(N-acetylglucosamine)-L-alanyl-gamma-D-glutamyl-L-lysyl-D-alanyl-D-alanine + UDP (R05662, EC 2.4.1.227). Catalysed by UDP-N-acetylglucosamine--N-acetylmuramyl-(pentapeptide) pyrophosphoryl-undecaprenol N-acetylglucosamine transferase: murG.
* Undecaprenyl-diphospho-N-acetylmuramoyl-(N-acetylglucosamine)-L-alanyl-gamma-D-glutamyl-L-lysyl-D-alanyl-D-alanine <=> Undecaprenyl-diphospho-N-acetylmuramoyl-(N-acetylglucosamine)-L-alanyl-D-isoglutaminyl-L-lysyl-D-alanyl-D-alanine. ATP + Undecaprenyl-diphospho-N-acetylmuramoyl-(N-acetylglucosamine)-L-alanyl-gamma-D-glutamyl-L-lysyl-D-alanyl-D-alanine + Ammonia <=> ADP + Orthophosphate + Undecaprenyl-diphospho-N-acetylmuramoyl-(N-acetylglucosamine)-L-alanyl-D-isoglutaminyl-L-lysyl-D-alanyl-D-alanine (R05030, EC 6.3.5.13). Catalysed by lipid II isoglutaminyl synthase (glutamine-hydrolysing): F0345_02460; lipid II isoglutaminyl synthase (glutamine-hydrolysing): F0345_02455.
* XTP <=> Xanthosine 5'-phosphate. XTP + H2O <=> Xanthosine 5'-phosphate + Diphosphate (R02720, EC 3.6.1.66). Catalysed by XTP/dITP diphosphohydrolase: rdgB.
* 5-Hydroxyindoleacetaldehyde <=> Serotonin. Serotonin + H2O + Oxygen <=> 5-Hydroxyindoleacetaldehyde + Ammonia + Hydrogen peroxide (R02908, EC 1.4.3.4). Catalysed by monoamine oxidase: F0345_02875.
* Pantetheine <=> Pantetheine 4'-phosphate. ATP + Pantetheine <=> ADP + Pantetheine 4'-phosphate (R02971, EC 2.7.1.33). Catalysed by type I pantothenate kinase: F0345_10615; type III pantothenate kinase: F0345_11910.
* UDP-N-acetylmuramoyl-L-alanine <=> UDP-N-acetylmuramate. ATP + UDP-N-acetylmuramate + L-Alanine <=> ADP + Orthophosphate + UDP-N-acetylmuramoyl-L-alanine (R03193, EC 6.3.2.8). Catalysed by UDP-N-acetylmuramate--alanine ligase: F0345_23970.
* O-Acetyl-L-homoserine <=> L-Cystathionine. O-Acetyl-L-homoserine + L-Cysteine <=> L-Cystathionine + Acetate (R03217, EC 2.5.1.48). Catalysed by cystathionine gamma-synthase: F0345_09560.
* 4-Trimethylammoniobutanal <=> 4-Trimethylammoniobutanoate. 4-Trimethylammoniobutanal + NAD+ + H2O <=> 4-Trimethylammoniobutanoate + NADH + H+ (R03283, EC 1.2.1.3). Catalysed by aldehyde dehydrogenase (NAD+): F0345_09695, F0345_12180.
* 2-Carboxy-2,5-dihydro-5-oxofuran-2-acetate <=> 2-Oxo-2,3-dihydrofuran-5-acetate. 2-Carboxy-2,5-dihydro-5-oxofuran-2-acetate <=> 2-Oxo-2,3-dihydrofuran-5-acetate + CO2 (R03470, EC 4.1.1.44). Catalysed by 3-oxoadipate enol-lactonase / 4-carboxymuconolactone decarboxylase: F0345_24885.
* 2',3'-Cyclic AMP <=> 3'-AMP. 2',3'-Cyclic AMP + H2O <=> 3'-AMP (R03537, EC 3.1.4.16). Catalysed by 2',3'-cyclic-nucleotide 2'-phosphodiesterase / 3'-nucleotidase: F0345_05770.
* 3'-AMP <=> Adenosine. 3'-AMP + H2O <=> Adenosine + Orthophosphate (R01562, EC 3.1.3.6). Catalysed by 2',3'-cyclic-nucleotide 2'-phosphodiesterase / 3'-nucleotidase: F0345_05770.
* 2',3'-Cyclic UMP <=> 3'-UMP. 2',3'-Cyclic UMP + H2O <=> 3'-UMP (R03538, EC 3.1.4.16). Catalysed by 2',3'-cyclic-nucleotide 2'-phosphodiesterase / 3'-nucleotidase: F0345_05770.
* 3'-UMP <=> Uridine. 3'-UMP + H2O <=> Uridine + Orthophosphate (R01877, EC 3.1.3.6). Catalysed by 2',3'-cyclic-nucleotide 2'-phosphodiesterase / 3'-nucleotidase: F0345_05770.
* Carbamate <=> Carbamoyl phosphate. ATP + Carbamate <=> ADP + Carbamoyl phosphate (R01395, EC 6.3.5.5). Catalysed by carbamoyl-phosphate synthase large subunit: carB; carbamoyl-phosphate synthase small subunit: carA.
* D-Allose 6-phosphate <=> D-Allulose 6-phosphate (R09030, EC 5.3.1.6). Catalysed by ribose 5-phosphate isomerase B: F0345_08330.
* L-Selenocysteine <=> L-Alanine + Hydrogen selenide. L-Selenocysteine + Reduced acceptor <=> Hydrogen selenide + L-Alanine + Acceptor (R03599, EC 4.4.1.16). Catalysed by cysteine desulfurase / selenocysteine lyase: sufS (F0345_05410).
* Aminoacetone <=> Methylglyoxal. Aminoacetone + H2O + Oxygen <=> Methylglyoxal + Ammonia + Hydrogen peroxide (R02529, EC 1.4.3.4). Catalysed by monoamine oxidase: F0345_02875.
* Phylloquinone <=> Phylloquinol. Phylloquinone + NADH + H+ <=> Phylloquinol + NAD+ (R03816, EC 1.6.5.2). Catalysed by NAD(P)H dehydrogenase (quinone): F0345_12590; NAD(P)H dehydrogenase (quinone): wrbA.
* Glutaminyl-tRNA <=> L-Glutamyl-tRNA(Gln). Glutaminyl-tRNA + L-Glutamate + Orthophosphate + ADP <=> L-Glutamyl-tRNA(Gln) + L-Glutamine + ATP + H2O (R03905, EC 6.3.5.7). Catalysed by aspartyl-tRNA(Asn)/glutamyl-tRNA(Gln) amidotransferase subunit A: F0345_19475, gatA (F0345_21410); aspartyl-tRNA(Asn)/glutamyl-tRNA(Gln) amidotransferase subunit B: gatB (F0345_21420); aspartyl-tRNA(Asn)/glutamyl-tRNA(Gln) amidotransferase subunit C: gatC (F0345_21405).
* 2',3'-Cyclic CMP <=> 3'-CMP. 2',3'-Cyclic CMP + H2O <=> 3'-CMP (R03929, EC 3.1.4.16). Catalysed by 2',3'-cyclic-nucleotide 2'-phosphodiesterase / 3'-nucleotidase: F0345_05770.
* 3'-CMP <=> Cytidine. 3'-CMP + H2O <=> Cytidine + Orthophosphate (R02370, EC 3.1.3.6). Catalysed by 2',3'-cyclic-nucleotide 2'-phosphodiesterase / 3'-nucleotidase: F0345_05770.
* 2-Hydroxyglutarate <=> 2-Hydroxyglutaryl-CoA. Acetyl-CoA + 2-Hydroxyglutarate <=> Acetate + 2-Hydroxyglutaryl-CoA (R04000, EC 2.8.3.12). Catalysed by glutaconate CoA-transferase, subunit A: F0345_26025; glutaconate CoA-transferase, subunit B: F0345_26020.
* 3-Hydroxyisovaleryl-CoA <=> 3-Methylcrotonyl-CoA. 3-Hydroxyisovaleryl-CoA <=> 3-Methylcrotonyl-CoA + H2O (R04137, EC 4.2.1.17). Catalysed by enoyl-CoA hydratase: F0345_21205; 3-hydroxyacyl-CoA dehydrogenase / enoyl-CoA hydratase / 3-hydroxybutyryl-CoA epimerase: F0345_25690.
* Globoside <=> alpha-D-Galactosyl-(1->4)-beta-D-galactosyl-(1->4)-beta-D-glucosyl-(1<->1)-ceramide. alpha-D-Galactosyl-(1->4)-beta-D-galactosyl-(1->4)-beta-D-glucosyl-(1<->1)-ceramide + N-Acetyl-D-galactosamine <=> Globoside + H2O (R04184, EC 3.2.1.52). Catalysed by hexosaminidase: F0345_09910, F0345_19030.
* (2S,3S)-3-Hydroxy-2-methylbutanoyl-CoA <=> 2-Methylacetoacetyl-CoA. (2S,3S)-3-Hydroxy-2-methylbutanoyl-CoA + NAD+ <=> 2-Methylacetoacetyl-CoA + NADH + H+ (R04203, EC 1.1.1.35). Catalysed by 3-hydroxyacyl-CoA dehydrogenase / enoyl-CoA hydratase / 3-hydroxybutyryl-CoA epimerase: F0345_25690.
* (2S,3S)-3-Hydroxy-2-methylbutanoyl-CoA <=> 2-Methylbut-2-enoyl-CoA. (2S,3S)-3-Hydroxy-2-methylbutanoyl-CoA <=> 2-Methylbut-2-enoyl-CoA + H2O (R04204, EC 4.2.1.17). Catalysed by enoyl-CoA hydratase: F0345_21205; 3-hydroxyacyl-CoA dehydrogenase / enoyl-CoA hydratase / 3-hydroxybutyryl-CoA epimerase: F0345_25690.
* 2-Methylbut-2-enoyl-CoA <=> (S)-2-Methylbutanoyl-CoA. (S)-2-Methylbutanoyl-CoA + Acceptor <=> 2-Methylbut-2-enoyl-CoA + Reduced acceptor (R03172, EC 1.3.8.5, 1.3.8.7). Catalysed by acyl-CoA dehydrogenase: F0345_04550; short-chain 2-methylacyl-CoA dehydrogenase: F0345_08905.
* 2-Pyrone-4,6-dicarboxylate <=> (1E)-4-Oxobut-1-ene-1,2,4-tricarboxylate. 2-Pyrone-4,6-dicarboxylate + H2O <=> (1E)-4-Oxobut-1-ene-1,2,4-tricarboxylate (R04277, EC 3.1.1.57). Catalysed by 2-pyrone-4,6-dicarboxylate lactonase: F0345_01640.
* (1E)-4-Oxobut-1-ene-1,2,4-tricarboxylate <=> (1E,3E)-4-Hydroxybuta-1,3-diene-1,2,4-tricarboxylate (R07839, EC 5.3.2.8). Catalysed by 4-oxalomesaconate tautomerase: F0345_01625.
* 4-Carboxy-4-hydroxy-2-oxoadipate <=> (1E)-4-Oxobut-1-ene-1,2,4-tricarboxylate. 4-Carboxy-4-hydroxy-2-oxoadipate <=> (1E)-4-Oxobut-1-ene-1,2,4-tricarboxylate + H2O (R04478, EC 4.2.1.83). Catalysed by 4-oxalmesaconate hydratase: F0345_01630.
* N-Acetyl-D-galactosaminyl-(N-acetylneuraminyl)-D-galactosyl-D-glucosylceramide <=> GM3. N-Acetyl-D-galactosaminyl-(N-acetylneuraminyl)-D-galactosyl-D-glucosylceramide + H2O <=> GM3 + N-Acetyl-D-galactosamine (R04586, EC 3.2.1.52). Catalysed by hexosaminidase: F0345_09910, F0345_19030.
* GM3 <=> Lactosylceramide. Lactosylceramide + N-Acetylneuraminate <=> GM3 + H2O (R03491, EC 3.2.1.18). Catalysed by sialidase-1: F0345_01805.
* 3-(3-Hydroxyphenyl)propanoic acid <=> 3-(2,3-Dihydroxyphenyl)propanoate. 3-(3-Hydroxyphenyl)propanoic acid + Oxygen + NADH + H+ <=> 3-(2,3-Dihydroxyphenyl)propanoate + H2O + NAD+ (R06786, EC 1.14.13.127). Catalysed by 3-(3-hydroxy-phenyl)propionate hydroxylase: F0345_22540.
* Phenylpropanoate <=> cis-3-(Carboxy-ethyl)-3,5-cyclo-hexadiene-1,2-diol. Phenylpropanoate + Oxygen + NADH + H+ <=> cis-3-(Carboxy-ethyl)-3,5-cyclo-hexadiene-1,2-diol + NAD+ (R06782, EC 1.14.12.19). Catalysed by 3-phenylpropionate/trans-cinnamate dioxygenase ferredoxin reductase component: F0345_06235, F0345_07650; 3-phenylpropionate/trans-cinnamate dioxygenase ferredoxin component: F0345_05420.
* 5-Hydroxyindoleacetaldehyde <=> 5-Hydroxyindoleacetate. 5-Hydroxyindoleacetaldehyde + NAD+ + H2O <=> 5-Hydroxyindoleacetate + H+ + NADH (R04903, EC 1.2.1.3). Catalysed by aldehyde dehydrogenase (NAD+): F0345_09695, F0345_12180.
* 5-Hydroxykynurenamine <=> 4,6-Dihydroxyquinoline. 5-Hydroxykynurenamine + H2O + Oxygen <=> 4,6-Dihydroxyquinoline + Ammonia + Hydrogen peroxide + H2O (R04908, EC 1.4.3.4). Catalysed by monoamine oxidase: F0345_02875.
* Se-Methyl-L-selenocysteine <=> Methaneselenol. Se-Methyl-L-selenocysteine + H2O <=> Pyruvate + Ammonia + Methaneselenol (R09366, EC 4.4.1.1). Catalysed by cystathionine gamma-lyase: F0345_14350.
* L-Selenocysteine <=> L-Selenocystathionine. O-Phosphorylhomoserine + L-Selenocysteine <=> L-Selenocystathionine + Orthophosphate (R04944, EC 2.5.1.48). Catalysed by cystathionine gamma-synthase: F0345_09560.
* L-Selenocystathionine <=> Selenohomocysteine. L-Selenocystathionine + H2O <=> Selenohomocysteine + Ammonia + Pyruvate (R04941, EC 4.4.1.13). Catalysed by cysteine-S-conjugate beta-lyase: F0345_13290.
* Selenohomocysteine <=> L-Selenomethionine. Selenohomocysteine + 5-Methyltetrahydropteroyltri-L-glutamate <=> L-Selenomethionine + Tetrahydropteroyltri-L-glutamate (R09365, EC 2.1.1.13, 2.1.1.14). Catalysed by 5-methyltetrahydrofolate--homocysteine methyltransferase: metH; 5-methyltetrahydropteroyltriglutamate--homocysteine methyltransferase: metE.
* L-Selenomethionine <=> Methaneselenol. L-Selenomethionine + H2O <=> Methaneselenol + Ammonia + 2-Oxobutanoate (R04770, EC 4.4.1.1). Catalysed by cystathionine gamma-lyase: F0345_14350.
* L-Selenomethionine <=> Selenomethionyl-tRNA(Met). ATP + L-Selenomethionine + tRNA(Met) <=> AMP + Diphosphate + Selenomethionyl-tRNA(Met) (R04773, EC 6.1.1.10). Catalysed by methionyl-tRNA synthetase: F0345_13630.
* L-Selenocysteine <=> L-Selenocystathionine. O-Succinyl-L-homoserine + L-Selenocysteine <=> L-Selenocystathionine + Succinate (R04946, EC 2.5.1.48). Catalysed by cystathionine gamma-synthase: F0345_09560.
* GA2 <=> Lactosylceramide. GA2 + H2O <=> Lactosylceramide + N-Acetyl-D-galactosamine (R03492, EC 3.2.1.52). Catalysed by hexosaminidase: F0345_09910, F0345_19030.
* 2',3'-Cyclic GMP <=> Guanosine 3'-phosphate. 2',3'-Cyclic GMP + H2O <=> Guanosine 3'-phosphate (R05135, EC 3.1.4.16). Catalysed by 2',3'-cyclic-nucleotide 2'-phosphodiesterase / 3'-nucleotidase: F0345_05770.
* Guanosine 3'-phosphate <=> Guanosine. Guanosine 3'-phosphate + H2O <=> Guanosine + Orthophosphate (R02148, EC 3.1.3.6). Catalysed by 2',3'-cyclic-nucleotide 2'-phosphodiesterase / 3'-nucleotidase: F0345_05770.
* trans-3-Chloroacrylic acid <=> trans-3-Chloroallyl aldehyde. trans-3-Chloroallyl aldehyde + H2O <=> trans-3-Chloroacrylic acid + 2 H+ (R05237, EC 1.2.1.3). Catalysed by aldehyde dehydrogenase (NAD+): F0345_09695, F0345_12180.
* trans-3-Chloroallyl aldehyde <=> trans-3-Chloro-2-propene-1-ol. trans-3-Chloro-2-propene-1-ol + NAD+ <=> trans-3-Chloroallyl aldehyde + NADH + H+ (R05233, EC 1.1.1.1). Catalysed by S-(hydroxymethyl)glutathione dehydrogenase / alcohol dehydrogenase: F0345_04625; alcohol dehydrogenase, propanol-preferring: F0345_01975, F0345_02435, F0345_13595.
* cis-3-Chloroacrylic acid <=> cis-3-Chloroallyl aldehyde. cis-3-Chloroallyl aldehyde + H2O <=> cis-3-Chloroacrylic acid + 2 H+ (R05238, EC 1.2.1.3). Catalysed by aldehyde dehydrogenase (NAD+): F0345_09695, F0345_12180.
* cis-3-Chloroallyl aldehyde <=> cis-3-Chloro-2-propene-1-ol. cis-3-Chloro-2-propene-1-ol + NAD+ <=> cis-3-Chloroallyl aldehyde + NADH + H+ (R05234, EC 1.1.1.1). Catalysed by S-(hydroxymethyl)glutathione dehydrogenase / alcohol dehydrogenase: F0345_04625; alcohol dehydrogenase, propanol-preferring: F0345_01975, F0345_02435, F0345_13595.
* Chloroacetic acid <=> Chloroacetaldehyde. Chloroacetaldehyde + NAD+ + H2O <=> Chloroacetic acid + NADH + H+ (R05286, EC 1.2.1.3). Catalysed by aldehyde dehydrogenase (NAD+): F0345_09695, F0345_12180.
* Chloroacetic acid <=> Glycolate. Chloroacetic acid + H2O <=> Glycolate + Hydrochloric acid (R05287, EC 3.8.1.2). Catalysed by 2-haloacid dehalogenase: F0345_15780.
* Adipate semialdehyde <=> Adipate. Adipate semialdehyde + NADP+ + H2O <=> Adipate + NADPH + H+ (R05099, EC 1.2.1.4). Catalysed by NADP-dependent aldehyde dehydrogenase: F0345_05355.
* Cobalt-precorrin 3 <=> Cobalt-precorrin 4. Cobalt-precorrin 3 + S-Adenosyl-L-methionine <=> Cobalt-precorrin 4 + S-Adenosyl-L-homocysteine (R05809, EC 2.1.1.131). Catalysed by precorrin-2 C20-methyltransferase / precorrin-3B C17-methyltransferase: F0345_06735.
* L-Allothreonine <=> Glycine. L-Allothreonine <=> Glycine + Acetaldehyde (R06171, EC 4.1.2.48). Catalysed by threonine aldolase: F0345_26675.
* (R)-Lipoate <=> Lipoyl-AMP. ATP + (R)-Lipoate <=> Diphosphate + Lipoyl-AMP (R07770, EC 6.3.1.20). Catalysed by lipoate---protein ligase: F0345_24995.
* 1D-chiro-Inositol <=> 1-Keto-D-chiro-inositol. 1D-chiro-Inositol + NAD+ <=> 1-Keto-D-chiro-inositol + NADH + H+ (R09951, EC 1.1.1.369). Catalysed by myo-inositol 2-dehydrogenase / D-chiro-inositol 1-dehydrogenase: F0345_24705.
* Linamarin <=> Acetone cyanohydrin. Linamarin + H2O <=> Acetone cyanohydrin + beta-D-Glucose (R10040, EC 3.2.1.21). Catalysed by beta-glucosidase: F0345_24880; beta-glucosidase: F0345_00940, F0345_02395, F0345_09055, F0345_18440.
* (S)-2-Aminobutanoate <=> 2-Oxobutanoate. (S)-2-Aminobutanoate + 2-Oxoglutarate <=> 2-Oxobutanoate + L-Glutamate (R10991, EC 2.6.1.42). Catalysed by branched-chain amino acid aminotransferase: F0345_03730, F0345_21545.
* (S)-2-Aminobutanoate <=> gamma-L-Glutamyl-L-2-aminobutyrate. ATP + L-Glutamate + (S)-2-Aminobutanoate <=> ADP + Orthophosphate + gamma-L-Glutamyl-L-2-aminobutyrate (R10993, EC 6.3.2.2). Catalysed by glutamate---cysteine ligase: egtA.
* (R)-Lipoate <=> Enzyme N6-(lipoyl)lysine. ATP + (R)-Lipoate + [Lipoyl-carrier protein]-L-lysine <=> Protein N6-(lipoyl)lysine + AMP + Diphosphate (R11143, EC 6.3.1.20). Catalysed by lipoate---protein ligase: F0345_24995.
* (R)-Lipoate <=> Lipoylprotein. ATP + (R)-Lipoate + Glycine cleavage system H <=> Lipoylprotein + AMP + Diphosphate (R12433, EC 6.3.1.20). Catalysed by lipoate---protein ligase: F0345_24995.
* Dihydrolipoate <=> Dihydrolipoyl-AMP. ATP + Dihydrolipoate <=> Dihydrolipoyl-AMP + Diphosphate (R12434). Catalysed by lipoate---protein ligase: F0345_24995.
* Bilirubin <=> Biliverdin. Bilirubin + Oxidised coenzyme F420-(gamma-Glu)n <=> Biliverdin + Reduced coenzyme F420-(gamma-Glu)n (R12481, EC 1.3.98.-). Catalysed by F420H(2)-dependent biliverdin reductase: F0345_13350.
* Daidzin <=> Daidzein. Daidzin + H2O <=> Daidzein + beta-D-Glucose (R13051, EC 3.2.1.21). Catalysed by beta-glucosidase: F0345_24880; beta-glucosidase: F0345_00940, F0345_02395, F0345_09055, F0345_18440.
* Acyl-[acyl-carrier protein] + Malonyl-[acyl-carrier protein] <=> 3-Oxoacyl-[acyl-carrier protein] + CO2 + Acyl-carrier protein (R02768, EC 2.3.1.179). Catalysed by 3-oxoacyl-[acyl-carrier-protein] synthase II: F0345_07490.

## Other genes on the map
* F0345_17930: acyl-CoA desaturase [K00507; EC 1.14.19.1]
* atpB (F0345_20740): F0F1 ATP synthase subunit [K02108]
* atpE (F0345_20745): ATP synthase F0 subunit [K02110]
* F0345_20760: F0F1 ATP synthase subunit alpha [K02111; EC 7.1.2.2, 7.2.2.1]
* atpD (F0345_20770): F0F1 ATP synthase subunit beta [K02112; EC 7.1.2.2, 7.2.2.1]
* F0345_20755: F0F1 ATP synthase subunit delta [K02113]
* F0345_20775: F0F1 ATP synthase subunit epsilon [K02114]
* F0345_20765: F0F1 ATP synthase subunit gamma [K02115]
* ctaD (F0345_06460): cytochrome c oxidase subunit I [K02274; EC 7.1.1.9]
* ctaD (F0345_23525): cytochrome c oxidase subunit I [K02274; EC 7.1.1.9]
* ctaD (F0345_24540): cytochrome c oxidase subunit I [K02274; EC 7.1.1.9]
* coxB (F0345_06465): cytochrome c oxidase subunit II [K02275; EC 7.1.1.9]
* F0345_06440: heme-copper oxidase subunit III [K02276; EC 7.1.1.9]
* nagB (F0345_01785): glucosamine-6-phosphate deaminase [K02564; EC 3.5.99.6]
* nagB (F0345_20250): glucosamine-6-phosphate deaminase [K02564; EC 3.5.99.6]
* F0345_06150: cell division protein [K03587; EC 3.4.16.4]
* F0345_12485: NADH dehydrogenase FAD-containing subunit [K03885; EC 1.6.5.9]
* F0345_15125: NAD(P)/FAD-dependent oxidoreductase [K03885; EC 1.6.5.9]
* F0345_18225: NAD(P)/FAD-dependent oxidoreductase [K03885; EC 1.6.5.9]
* F0345_06435: c-type cytochrome [K03889; EC 7.1.1.8]
* F0345_06430: Rieske 2Fe-2S domain-containing protein [K03890; EC 7.1.1.8]
* F0345_06425: ubiquinol-cytochrome c reductase cytochrome b subunit [K03891; EC 7.1.1.8]
* F0345_13985: penicillin-binding protein 2 [K05364]
* F0345_20590: penicillin-binding protein 2 [K05364]
* F0345_09205: penicillin-binding protein [K05366; EC 2.4.99.28, 3.4.16.4]
* mrdA (F0345_08225): penicillin-binding protein 2 [K05515; EC 3.4.16.4]
* F0345_09975: DUF5136 domain-containing protein [K07258; EC 3.4.16.4]
* F0345_13825: serine hydrolase [K07258; EC 3.4.16.4]
* F0345_17190: D-alanyl-D-alanine carboxypeptidase [K07258; EC 3.4.16.4]
* dacB (F0345_12140): D-alanyl-D-alanine carboxypeptidase/D-alanyl-D-alanine-endopeptidase [K07259; EC 3.4.16.4, 3.4.21.-]
* F0345_10360: DoxX family membrane protein [K16937; EC 1.8.5.2]
* F0345_13160: oxygenase [K20157; EC 1.14.11.40]
* F0345_18305: arginine beta-hydroxylase, Fe(II)/alpha-ketoglutarate-dependent [K20157; EC 1.14.11.40]
* F0345_06455: cytochrome c oxidase subunit 4 [K27109; EC 7.1.1.9]

## Modules complete in this genome
* Valine/isoleucine biosynthesis, pyruvate => valine / 2-oxobutanoate => isoleucine (M00019)
* Serine biosynthesis, glycerate-3P => serine (M00020)
* GABA (gamma-Aminobutyrate) shunt (M00027)
* C10-C20 isoprenoid biosynthesis, bacteria (M00364)
* C10-C20 isoprenoid biosynthesis, archaea (M00365)
* Histidine biosynthesis, PRPP => histidine (M00026)
* Ornithine biosynthesis, glutamate => ornithine (M00028)
* De novo purine biosynthesis, PRPP + glutamine => IMP (M00048)
* Adenine ribonucleotide biosynthesis, IMP => ADP,ATP (M00049)
* Guanine ribonucleotide biosynthesis, IMP => GDP,GTP (M00050)
* Pyrimidine ribonucleotide biosynthesis, UMP => UDP/UTP,CDP/CTP (M00052)
* Ectoine biosynthesis, aspartate => ectoine (M00033)
* Deoxyribonucleotide biosynthesis, ADP/GDP/CDP/UDP => dATP/dGTP/dCTP/dUTP (M00053)
* beta-Oxidation, acyl-CoA synthesis (M00086)
* Cysteine biosynthesis, homocysteine + serine => cysteine (M00338)
* NADH:quinone oxidoreductase, prokaryotes (M00144)
* Succinate dehydrogenase, prokaryotes (M00149)
* Citrate cycle, first carbon oxidation, oxaloacetate => 2-oxoglutarate (M00010)
* Citrate cycle, second carbon oxidation, 2-oxoglutarate => oxaloacetate (M00011)
* Glycolysis, core module involving three-carbon compounds (M00002)
* Gluconeogenesis, oxaloacetate => fructose-6P (M00003)
* Pentose phosphate pathway (Pentose phosphate cycle) (M00004)
* PRPP biosynthesis, ribose-5P => PRPP (M00005)
* Pentose phosphate pathway, oxidative phase, glucose-6P => ribulose-5P (M00006)
* Glycolysis (Embden-Meyerhof pathway), glucose => pyruvate (M00001)
* NAD biosynthesis, aspartate => quinolinate => NAD (M00115)
* Pantothenate biosynthesis, valine/L-aspartate => pantothenate (M00119)
* Pentose phosphate pathway, non-oxidative phase, fructose-6P => ribose-5P (M00007)
* Citrate cycle (TCA cycle, Krebs cycle) (M00009)
* Proline biosynthesis, glutamate => proline (M00015)
* Lysine biosynthesis, succinyl-DAP pathway, aspartate => lysine (M00016)
* Methionine biosynthesis, aspartate => homoserine => methionine (M00017)
* Threonine biosynthesis, aspartate => homoserine => threonine (M00018)
* Coenzyme A biosynthesis, pantothenate => CoA (M00120)
* Cobalamin biosynthesis, cobyrinate a,c-diamide => cobalamin (M00122)
* Biotin biosynthesis, pimeloyl-ACP/CoA => biotin (M00123)
* C5 isoprenoid biosynthesis, non-mevalonate pathway (M00096)
* Lycopene biosynthesis, geranylgeranyl-PP => lycopene (M00097)
* Propanoyl-CoA metabolism, propanoyl-CoA => succinyl-CoA (M00741)
* Assimilatory sulfate reduction, sulfate => H2S (M00176)
* Purine degradation, xanthine => urea (M00546)
* Cytochrome bc1 complex respiratory unit (M00151)
* Cytochrome c oxidase, prokaryotes (M00155)
* UDP-Glc biosynthesis, Glc => UDP-Glc (M00549)
* Glycine cleavage system (M00621)
* Galactose degradation, Leloir pathway, galactose => alpha-D-glucose-1P (M00632)
* UDP-Gal biosynthesis, Gal => UDP-Gal (M00554)
* Isoleucine biosynthesis, threonine => 2-oxobutanoate => isoleucine (M00570)
* F-type ATPase, prokaryotes and chloroplasts (M00157)
* Phosphate acetyltransferase-acetate kinase pathway, acetyl-CoA => acetate (M00579)
* Leucine biosynthesis, 2-oxoisovalerate => 2-oxoisocaproate (M00432)
* CAM (Crassulacean acid metabolism), dark (M00168)
* Pyruvate oxidation, pyruvate => acetyl-CoA (M00307)
* beta-Oxidation (M00087)
* Phosphatidylethanolamine (PE) biosynthesis, PA => PS => PE (M00093)
* Arginine biosynthesis, ornithine => arginine (M00844)
* Siroheme biosynthesis, glutamyl-tRNA => siroheme (M00846)
* Lipoic acid biosynthesis, plants and bacteria, octanoyl-ACP => dihydrolipoyl-E2/H (M00881)
* Pyrimidine deoxyribonucleotide biosynthesis, UDP => dTTP (M00938)
* Proline degradation, proline => glutamate (M00970)
* Proline metabolism (M00972)
* Heme biosynthesis, bacteria, glutamyl-tRNA => coproporphyrin III => heme (M00926)
* UDP-GlcNAc biosynthesis, prokaryotes, Fru-6P => UDP-GlcNAc (M00909)
* Adenine ribonucleotide degradation, AMP => Urate (M00958)
* Pyridoxal phosphate biosynthesis, R5P + glyceraldehyde-3P + glutamine => pyridoxal-P (M00916)
* Menaquinone biosynthesis, futalosine pathway (M00930)
* UDP-MurNAc biosynthesis, Fru-6P => UDP-MurNAc (M00995)
* Ornithine-ammonia cycle (M00978)
* GDP-D-Rha4N biosynthesis, Fru-6P => GDP-D-Rha4N (M01006)
* GDP-Man biosynthesis, Fru-6P => GDP-Man (M01000)

## Related pathways
* Glycolysis / Gluconeogenesis; Citrate cycle (TCA cycle); Pentose phosphate pathway; Pentose and glucuronate interconversions; Fructose and mannose metabolism; Galactose metabolism; Ascorbate and aldarate metabolism; Fatty acid biosynthesis; Fatty acid degradation; Mycolic acid biosynthesis; Ubiquinone and other terpenoid-quinone biosynthesis; Oxidative phosphorylation; Arginine biosynthesis; Purine metabolism; Pyrimidine metabolism; Alanine, aspartate and glutamate metabolism; Glycine, serine and threonine metabolism; Monobactam biosynthesis; Cysteine and methionine metabolism; Valine, leucine and isoleucine degradation; Valine, leucine and isoleucine biosynthesis; Lysine biosynthesis; Lysine degradation; Penicillin and cephalosporin biosynthesis; Arginine and proline metabolism; Carbapenem biosynthesis; Histidine metabolism; Tyrosine metabolism; Phenylalanine metabolism; Benzoate degradation; Tryptophan metabolism; Phenylalanine, tyrosine and tryptophan biosynthesis; Novobiocin biosynthesis; Phenazine biosynthesis; beta-Alanine metabolism; Taurine and hypotaurine metabolism; Selenocompound metabolism; Cyanoamino acid metabolism; D-Amino acid metabolism; Glutathione metabolism; Starch and sucrose metabolism; Other glycan degradation; Other types of O-glycan biosynthesis; Mannose type O-glycan biosynthesis; Amino sugar and nucleotide sugar metabolism; Streptomycin biosynthesis; Polyketide sugar unit biosynthesis; Acarbose and validamycin biosynthesis; Lipopolysaccharide biosynthesis; O-Antigen nucleotide sugar biosynthesis; O-Antigen repeat unit biosynthesis; Exopolysaccharide biosynthesis; Peptidoglycan biosynthesis; Teichoic acid biosynthesis; Glycerolipid metabolism; Inositol phosphate metabolism; Glycerophospholipid metabolism; alpha-Linolenic acid metabolism; Sphingolipid metabolism; Pyruvate metabolism; Dioxin degradation; Xylene degradation; Chloroalkane and chloroalkene degradation; Naphthalene degradation; Aminobenzoate degradation; Glyoxylate and dicarboxylate metabolism; Propanoate metabolism; Styrene degradation; Butanoate metabolism; C5-Branched dibasic acid metabolism; One carbon pool by folate; Methane metabolism; Carbon fixation by Calvin cycle; Other carbon fixation pathways; Thiamine metabolism; Riboflavin metabolism; Vitamin B6 metabolism; Nicotinate and nicotinamide metabolism; Pantothenate and CoA biosynthesis; Biotin metabolism; Lipoic acid metabolism; Folate biosynthesis; Porphyrin metabolism; Terpenoid backbone biosynthesis; Carotenoid biosynthesis; Pinene, camphor and geraniol degradation; Sesquiterpenoid and triterpenoid biosynthesis; Nitrogen metabolism; Sulfur metabolism; Caprolactam degradation; Degradation of flavonoids; Steroid degradation; Biosynthesis of various plant secondary metabolites; Biosynthesis of unsaturated fatty acids; Biosynthesis of vancomycin group antibiotics; Biosynthesis of enediyne antibiotics
